Path2Models BMID000000141164: Isoquinoline alkaloid biosynthesis
Organism: Francisella tularensis subsp. tularensis (strain FSC 198)
2 reactions and 2 genes.
The model assigns no subsystems; reactions are grouped by the KEGG pathway of their KEGG reaction, so a group may be only a fragment of its pathway. Arrows are two-way because the pipeline did not curate directions.

- 2-oxoglutarate + L-tyrosine zwitterion ⇌ 3-(4-hydroxyphenyl)pyruvate + L-glutamate in the intracellular. L-tyrosine:2-oxoglutarate aminotransferase (EC 2.6.1.1, 2.6.1.5, 2.6.1.57, 2.6.1.9), encoded by FTF0884c or FTF1165c.
- H(+) + H2O + dioxygen + L-tyrosine zwitterion ⇌ H(+) + NH4(+) + 3-(4-hydroxyphenyl)pyruvate + hydrogen peroxide in the intracellular. L-Tyrosine:oxygen oxidoreductase (deaminating) (EC 1.4.3.2), encoded by FTF0884c or FTF1165c.

Genes: FTF0884c, FTF1165c